Arginine and proline metabolism in an organism or community that the file does not name
Subsystem of MEint283 (joshamilton/Hamilton_acI_2017), a genome-scale metabolic model of an organism or community that the file does not name. It holds 6 reactions and 7 genes.
The model file names no subsystems; reactions are grouped by the subsystem or pathway that their identifiers have in BiGG, VMH, KEGG or MetaCyc, so a group may be only a fragment of its pathway.

reaction | equation | compartment | EC | gene rule | PMID
ATP:L-glutamate 5-phosphotransferase | L-Glutamate ⇌ L-Glutamyl 5-phosphate | cytosol | 2.7.2.11 | MEint283_CDS_1276 | -
L-Glutamate-5-semialdehyde:NADP+ 5-oxidoreductase (phosphorylationg) | L-Glutamyl 5-phosphate → L-Glutamate5-semialdehyde | cytosol | 1.2.1.41 | MEint283_CDS_1278 | -
4-Aminobutyraldehyde:NAD+ oxidoreductase | 4-Aminobutanal → GABA | cytosol | 1.2.1.3 | MEint283_CDS_1173 or MEint283_CDS_1172 | -
Acetyl-CoA:L-glutamate N-acetyltransferase | L-Glutamate → N-Acetyl-L-glutamate | cytosol | 2.3.1.1 | MEint283_CDS_792 | -
4-aminobutanal:NAD+ 1-oxidoreductase | 4-Aminobutanal → GABA | cytosol | 1.2.1.-, 1.2.1.19, 1.2.1.3 | MEint283_CDS_1344 or (MEint283_CDS_1173 or MEint283_CDS_1172) | -
Carbamoyl-phosphate:L-ornithine carbamoyltransferase | Ornithine + Carbamoylphosphate → Citrulline | cytosol | 2.1.3.3 | MEint283_CDS_1541 | -